One subsystem of P2_C2 (Mvgnu/glyclact), a genome-scale metabolic model of an organism or community that the file does not name: 8 reactions and 3 genes.
The model file names no subsystems; reactions are grouped by the subsystem or pathway that their identifiers have in BiGG, VMH, KEGG or MetaCyc, so a group may be only a fragment of its pathway.

reaction | equation | compartment | EC | gene rule | PMID
HMEDS | 2-C-methyl-D-erythritol 2,4-cyclodiphosphate + 2 Reduced ferredoxin -> 2 Oxidized ferredoxin + H2O + Hmbpp c | cytosol | - | IIHBOHIA_02802 | -
HMEDR | 2 H+ + Hmbpp c + NADH -> H2O + Isopentenyl diphosphate + NAD+ | cytosol | - | IIHBOHIA_01074 | -
DCPDPS | Farnesyl diphosphate + 7 Isopentenyl diphosphate -> (E,E,E,E,E,E,E,Z,Z) Decaprenyl diphosphate + 7 Diphosphate | cytosol | - | - | -
UDPDPS2 | (E,E,E,E,E,E,E,Z,Z) Decaprenyl diphosphate + Isopentenyl diphosphate + H+ -> Diphosphate + Undecaprenyl diphosphate | cytosol | - | IIHBOHIA_01334 | -
Decaprenyl synthase | Farnesyl diphosphate + 7 Isopentenyl diphosphate -> All trans Decaprenyl diphosphate + 7 Diphosphate | cytosol | 2.5.1.91 | - | -
Undecaprenyl-diphosphate synthase | All trans Decaprenyl diphosphate + Isopentenyl diphosphate + H+ -> Diphosphate + Undecaprenyl diphosphate | cytosol | - | IIHBOHIA_01334 | -
IPDPUDCT | Geranylgeranyl diphosphate + 7 Isopentenyl diphosphate + H+ -> 7 Diphosphate + Undecaprenyl diphosphate | cytosol | - | IIHBOHIA_01334 | -
2C-methyl-D-erythritol 2,4 cyclodiphosphate dehydratase | 2-C-methyl-D-erythritol 2,4-cyclodiphosphate + H+ -> 1-hydroxy-2-methyl-2-(E)-butenyl 4-diphosphate + H2O | cytosol | - | - | -

Subsystem: Polyprenyl Metabolism